Empty model structure (CompBtBs/DenoisingFBA): genome-scale metabolic model of an organism or community that the file does not name
File ENGRO2_genesymbol.xml in the GitHub repository CompBtBs/DenoisingFBA.

The model has 484 reactions, 403 metabolites and 470 genes. Metabolites by compartment: cytosol 256, mitochondrium 88, extracellular 59.
The model file names no subsystems; reactions are grouped by the subsystem or pathway that their identifiers have in BiGG, VMH, KEGG or MetaCyc, so a group may be only a fragment of its pathway.

Subsystems (reactions, genes):
- Exchange and demand reactions: 64, 0
- Reactions with no subsystem: 53, 39
- Transport, extracellular: 44, 74
- Transport, Mitochondrial: 33, 19
- Transport: 22, 72
- Cholesterol metabolism: 22, 12
- Valine, leucine, and isoleucine metabolism: 20, 26
- Glycolysis / Gluconeogenesis: 17, 43
- Purine and Pyrimidine Biosynthesis: 17, 11
- Nucleotide Salvage Pathway: 17, 17
- Arginine and proline metabolism: 17, 19
- Citric Acid Cycle: 14, 22
- Folate Metabolism: 13, 9
- Tryptophan metabolism: 13, 9
- Lysine metabolism: 9, 10
- Pentose phosphate pathway: 8, 11
- Cofactor and Prosthetic Group Biosynthesis: 8, 9
- Glutamate metabolism: 8, 8
- Urea cycle/amino group metabolism: 6, 8
- Alanine and Aspartate Metabolism: 6, 8
- Cysteine Metabolism: 6, 3
- Histidine metabolism: 5, 11
- Methionine Metabolism: 5, 12
- Glycine and Serine Metabolism: 5, 6
- Oxidative Phosphorylation: 4, 49
- Glutathione metabolism: 4, 7
- Sterol Biosynthesis: 4, 4
- Tyrosine metabolism: 4, 4
- Pyruvate metabolism: 3, 3
- UREA CYCLE: 3, 3
- Sterol Metabolism: 3, 4
- Anaplerotic Reactions: 2, 3
- Butanoate metabolism: 2, 11
- Glycine, serine and threonine metabolism: 2, 1
- Membrane Lipid Metabolism: 2, 3
- beta-Alanine metabolism: 2, 7
- ROS Detoxification: 1, 1
- NAD Metabolism: 1, 1
- Transport, mitochondria: 1, 0
- IMP Biosynthesis: 1, 1
- Pyrimidine Biosynthesis: 1, 1
- Nucleotide Metabolism: 1, 2
- Alternate Carbon Metabolism: 1, 0
- Methionine and cysteine metabolism: 1, 0
- Fatty acid oxidation: 1, 2
- Biomass and maintenance functions: 1, 0
- Taurine and hypotaurine metabolism: 1, 1
- Secondary transporters: 1, 0
- Tyr, Phe, Trp Biosynthesis: 1, 0
- Tyrosine, Tryptophan, and Phenylalanine Metabolism: 1, 2
- Propanoate metabolism: 1, 1
- Glycerophospholipid metabolism: 1, 1
- Glycerolipid metabolism: 1, 0

Biomass reaction Biomass: 0.505626 alaninec + 0.35926 argininec + 0.279425 asparaginec + 0.352607 aspartatec + 0.325996 glutaminec + 0.385872 glutamatec + 0.538891 glycinec + 0.412484 prolinec + 0.392525 serinec + 0.153018 methioninec + 0.31269 threoninec + 0.013306 tryptophanc + 0.126406 histidinec + 0.592114 lysinec + 0.352607 valinec + 0.545544 leucinec + 0.286078 isoleucinec + 0.259466 phenylalaninec + 0.159671 tyrosinec + 0.046571 cysteinec + 0.013183 dATPc + 0.009442 dCTPc + 0.009898 dGTPc + 0.013091 dTTPc + 0.039036 CTPc + 0.036117 GTPc + 0.053446 UTPc + 20.7045 ATPc + 20.6508 H2Oc + 0.275194 glucose6phosphatec + 0.020401 cholesterolc + 0.271039 palmitatec => biomassc + 20.6508 ADPc + 20.6508 Pic + 20.6508 Hc